One subsystem of Path2Models BMID000000142646, a genome-scale metabolic model of Rivularia sp. PCC 7116: 7 reactions and 7 genes.
The model assigns no subsystems; reactions are grouped by the KEGG pathway of their KEGG reaction, so a group may be only a fragment of its pathway. Arrows are two-way because the pipeline did not curate directions.

1. L-Kynurenine,NADPH:oxygen oxidoreductase (3-hydroxylating), EC 1.14.13.9
   H2O + NADP(+) + 3-hydroxy-L-kynurenine zwitterion <=> H(+) + L-kynurenine zwitterion + dioxygen + NADPH  (intracellular)
   Genes: Riv7116_3968
   KEGG R01960

2. 5-Hydroxykynurenamine:oxygen oxidoreductase(deaminating)(flavin-containing), EC 1.4.3.4
   H2O + 5-hydroxykynurenamine + dioxygen <=> NH4(+) + H2O + hydrogen peroxide + quinoline-4,6-diol  (intracellular)
   Genes: Riv7116_3973 or Riv7116_5233
   KEGG R04908

3. 3-Hydroxykynurenamine:oxygen oxidoreductase(deaminating)(flavin-containing), EC 1.4.3.4
   dioxygen + 3-Hydroxykynurenamine <=> NH4(+) + hydrogen peroxide + quinoline-4,8-diol  (intracellular)
   Genes: Riv7116_3973 or Riv7116_5233
   KEGG R04907

4. 5-Hydroxytryptamine:oxygen oxidoreductase(deaminating)(flavin-containing), EC 1.4.3.21, 1.4.3.22, 1.4.3.4
   H(+) + H2O + serotonin + dioxygen <=> H(+) + (5-hydroxyindol-3-yl)acetaldehyde + NH4(+) + hydrogen peroxide  (intracellular)
   Genes: Riv7116_3973 or Riv7116_5233
   KEGG R02908

5. Tryptamine:oxygen oxidoreductase(deaminating), EC 1.4.3.21, 1.4.3.22, 1.4.3.4
   H(+) + H2O + dioxygen + tryptaminium <=> H(+) + NH4(+) + hydrogen peroxide + indole-3-acetaldehyde  (intracellular)
   Genes: Riv7116_3973 or Riv7116_5233
   KEGG R02173

6. Indole-3-acetamide amidohydrolase, EC 3.5.1.4
   H2O + indole-3-acetamide <=> NH4(+) + indole-3-acetate  (intracellular)
   Genes: Riv7116_0296 or Riv7116_2992 or Riv7116_6085
   KEGG R03096

7. R02670, EC 1.11.1.21, 1.11.1.6
   2 H(+) + 2 hydrogen peroxide + 2 superoxide + Cinnavalininate <=> 2 3-hydroxyanthranilate + 4 dioxygen  (intracellular)
   Genes: Riv7116_4118
   KEGG R02670

Genes: Riv7116_3973, Riv7116_5233, Riv7116_3968, Riv7116_0296, Riv7116_2992, Riv7116_6085, Riv7116_4118

Subsystem: Tryptophan metabolism